One subsystem of 1528099.0 (lanl/friendlyNets), a genome-scale metabolic model of Lawsonella clevelandensis: 9 reactions and 9 genes.
The model file names no subsystems; reactions are grouped by the subsystem or pathway that their identifiers have in BiGG, VMH, KEGG or MetaCyc, so a group may be only a fragment of its pathway.

1. ATP:alpha-D-glucose-1-phosphate adenylyltransferase, EC 2.7.7.27
   ATP + Glucose-1-phosphate → ADPglucose + PPi  (cytosol)
   Genes: VHN99959.1

2. Maltose:phosphate 1-beta-D-glucosyltransferase, EC 2.4.1.8
   Phosphate + Maltose ⇌ D-Glucose + beta-D-Glucose 1-phosphate  (cytosol)
   Genes: VHO01679.1 or VHO00324.1

3. Amylomaltase (maltotetraose), EC 2.4.1.25, 2.4.1.8, 3.2.1.20
   Maltose + Maltotetraose ⇌ D-Glucose + Maltopentaose  (cytosol)
   Genes: VHO01694.1

4. alpha,alpha-Trehalose:orthophosphate beta-D-glucosyltransferase, EC 2.4.1.64
   TRHL + Phosphate ⇌ beta-D-Glucose 1-phosphate + D-Glucose  (cytosol)
   Genes: VHO00324.1 and VHO00324.1

5. Amylomaltase (maltopentaose), EC 2.4.1.25, 2.4.1.8, 3.2.1.20
   Maltose + Maltopentaose ⇌ Maltohexaose + D-Glucose  (cytosol)
   Genes: VHO01694.1

6. Amylomaltase (maltotriose), EC 2.4.1.25, 2.4.1.8, 3.2.1.20
   Amylotriose + Maltose ⇌ D-Glucose + Maltotetraose  (cytosol)
   Genes: VHO01694.1

7. beta-D-Glucose 1-phosphate 1,6-phosphomutase, EC 5.4.2.6
   beta-D-Glucose 1-phosphate ⇌ beta-D-Glucose 6-phosphate  (cytosol)
   Genes: VHO00325.1

8. Trehalose-6-phosphate phosphohydrolase, EC 3.1.3.12
   Trehalose 6-phosphate + H2O → Phosphate + TRHL  (cytosol)
   Genes: VHO01150.1

9. cellobiose glucohydrolase, EC 3.2.1.21, 3.2.1.74
   CELB + H2O → 2 D-Glucose  (cytosol)
   Genes: VHN99715.1 or VHN99718.1 or VHN99717.1

Genes: VHO01694.1, VHN99959.1, VHO00324.1, VHO01679.1, VHO01150.1, VHO00325.1, VHN99715.1, VHN99718.1, VHN99717.1

Subsystem: Starch and sucrose metabolism